Histidine metabolism in an organism or community that the file does not name
Subsystem of bin56.mdl (vicru93/Community-scale-metabolic-modelling-in-AD), a genome-scale metabolic model of an organism or community that the file does not name. It holds 11 reactions and 26 genes.
The model file names no subsystems; reactions are grouped by the subsystem or pathway that their identifiers have in BiGG, VMH, KEGG or MetaCyc, so a group may be only a fragment of its pathway.

- 2-Oxoglutarate + L-histidinol-phosphate <=> L-Glutamate + imidazole acetol-phosphate in the cytosol. 5-Amino-2-oxopentanoate:2-oxoglutarate aminotransferase (EC 2.6.1.9), encoded by bin56.fa_assembly.RAST.CDS.704_mRNA and bin56.fa_assembly.RAST.CDS.704.
- ATP + PRPP => PPi + H+ + Phosphoribosyl-ATP in the cytosol. 1-(5-phospho-D-ribosyl)-ATP:diphosphate phospho-alpha-D-ribosyl-transferase (EC 2.4.2.17), encoded by (bin56.fa_assembly.RAST.CDS.1654_mRNA and bin56.fa_assembly.RAST.CDS.2618_mRNA and bin56.fa_assembly.RAST.CDS.2618 and bin56.fa_assembly.RAST.CDS.1654) or bin56.fa_assembly.RAST.CDS.1655.
- H2O + Phosphoribosyl-ATP => PPi + 2 H+ + Phosphoribosyl-AMP in the cytosol. Phosphoribosyl-ATP pyrophosphohydrolase (EC 3.6.1.31), encoded by bin56.fa_assembly.RAST.CDS.250.
- H2O + Phosphoribosyl-AMP <=> phosphoribosylformiminoaicar-phosphate in the cytosol. 1-(5-phospho-D-ribosyl)-AMP 1,6-hydrolase (EC 3.5.4.19), encoded by bin56.fa_assembly.RAST.CDS.250.
- H+ + phosphoribosylformiminoaicar-phosphate <=> phosphoribulosylformimino-AICAR-phosphate in the cytosol. N-(5'-Phospho-D-ribosylformimino)-5-amino-1- (5''-phospho-D-ribosyl)-4-imidazolecarboxamide ketol-isomerase (EC 5.3.1.16), encoded by bin56.fa_assembly.RAST.CDS.795 and bin56.fa_assembly.RAST.CDS.795_mRNA.
- L-Glutamine + phosphoribulosylformimino-AICAR-phosphate => L-Glutamate + 2 H+ + D-erythro-imidazol-glycerol-phosphate + AICAR in the cytosol. Imidazole-glycerol-3-phosphate synthase (EC 4.1.3.-, 2.4.2.-, 4.3.2.10), encoded by bin56.fa_assembly.RAST.CDS.2069_mRNA and bin56.fa_assembly.RAST.CDS.880 and bin56.fa_assembly.RAST.CDS.880_mRNA and bin56.fa_assembly.RAST.CDS.2069 and bin56.fa_assembly.RAST.CDS.2070 and bin56.fa_assembly.RAST.CDS.2070_mRNA.
- D-erythro-imidazol-glycerol-phosphate => H2O + imidazole acetol-phosphate in the cytosol. D-erythro-1-(Imidazol-4-yl)glycerol 3-phosphate hydro-lyase (EC 4.2.1.19), encoded by bin56.fa_assembly.RAST.CDS.796_mRNA and bin56.fa_assembly.RAST.CDS.796.
- H2O + L-histidinol-phosphate => Phosphate + L-Histidinol in the cytosol. L-Histidinol-phosphate phosphohydrolase (EC 3.1.3.15), encoded by bin56.fa_assembly.RAST.CDS.1134 and bin56.fa_assembly.RAST.CDS.1134_mRNA.
- NAD + L-Histidinol <=> NADH + H+ + L-Histidinal in the cytosol. L-Histidinol:NAD+ oxidoreductase (EC 1.1.1.23), encoded by bin56.fa_assembly.RAST.CDS.797 and bin56.fa_assembly.RAST.CDS.1973 and bin56.fa_assembly.RAST.CDS.1973_mRNA and bin56.fa_assembly.RAST.CDS.797_mRNA.
- H2O + NAD + L-Histidinal => NADH + 2 H+ + L-Histidine in the cytosol. L-Histidinal:NAD+ oxidoreductase (EC 1.1.1.23), encoded by bin56.fa_assembly.RAST.CDS.797 and bin56.fa_assembly.RAST.CDS.1973 and bin56.fa_assembly.RAST.CDS.1973_mRNA and bin56.fa_assembly.RAST.CDS.797_mRNA.
- H2O + NAD + Imidazole acetaldehyde => NADH + 2 H+ + 4-Imidazoleacetate in the cytosol. Imidazole acetaldehyde:NAD+ oxidoreductase (EC 1.2.1.3), encoded by bin56.fa_assembly.RAST.CDS.340_mRNA and bin56.fa_assembly.RAST.CDS.340.